ROS detoxification in Neisseria sicca ATCC 29256
Subsystem of AGORA2 Neisseria sicca ATCC 29256, a genome-scale metabolic model of Neisseria sicca ATCC 29256, version 2.01. It holds 3 reactions and 3 genes.
Reactions are grouped by the subsystem they have in other AGORA2 strains.

1. Superoxide Dismutase (SPODM), EC 1.15.1.1
   2 H+ + 2 superoxide -> Hydrogen peroxide + O2  (cytoplasm)
   Genes: NEISICOT_RS09690
   KEGG R00275; MetaNetX MNXR104498

2. hydrogen peroxide reductase (thioredoxin) (THIORDXi), EC 1.11.1.7
   Hydrogen peroxide + Reduced thioredoxin -> 2 H2O + Oxidized thioredoxin  (cytoplasm)
   Genes: NEISICOT_RS05530
   MetaNetX MNXR84323

3. Hydrogen-Peroxide:Hydrogen-Peroxide Oxidoreductase Ec:1.11.1.6 (r0010)
   2 Hydrogen peroxide -> 2 H2O + O2  (cytoplasm)
   Genes: NEISICOT_RS11695
   MetaNetX MNXR1045